AGORA 1.03 Achromobacter xylosoxidans NBRC 15126 = ATCC 27061: Peptide metabolism
Organism: Achromobacter xylosoxidans NBRC 15126 = ATCC 27061
18 reactions and 7 genes.

1. Hydrolysis of L-alanyl-L-aspartate
   L-alanyl-L-aspartate + H2O ⇌ L-alanine + L-aspartate(1-)  (cytosol)
   Genes: (g.208127.CDS.3474 or g.208127.CDS.1849 or g.208127.CDS.2444) or g.208127.CDS.1547 or g.208127.CDS.1582 or (g.208127.CDS.1834 or g.208127.CDS.1436) or (g.208127.CDS.1436 or g.208127.CDS.1834)

2. Hydrolysis of L-alanyl-L-glutamine
   L-alanyl-L-glutamine + H2O ⇌ L-alanine + L-glutamine  (cytosol)
   Genes: (g.208127.CDS.3474 or g.208127.CDS.1849 or g.208127.CDS.2444) or g.208127.CDS.1547 or g.208127.CDS.1582 or (g.208127.CDS.1834 or g.208127.CDS.1436) or (g.208127.CDS.1436 or g.208127.CDS.1834)

3. Hydrolysis of L-alanyl-L-glutamate
   L-alanyl-L-glutamate + H2O ⇌ L-alanine + L-glutamate(1-)  (cytosol)
   Genes: (g.208127.CDS.3474 or g.208127.CDS.2444 or g.208127.CDS.1849) or g.208127.CDS.1547 or g.208127.CDS.1582 or (g.208127.CDS.1834 or g.208127.CDS.1436) or (g.208127.CDS.1436 or g.208127.CDS.1834)

4. Hydrolysis of L-alanylglycine
   L-alanylglycine + H2O ⇌ L-alanine + Glycine  (cytosol)
   Genes: (g.208127.CDS.2444 or g.208127.CDS.1849 or g.208127.CDS.3474) or g.208127.CDS.1547 or g.208127.CDS.1582 or (g.208127.CDS.1436 or g.208127.CDS.1834) or (g.208127.CDS.1834 or g.208127.CDS.1436)

5. Hydrolysis of L-alanyl-L-histidine
   L-alanyl-L-histidine + H2O ⇌ L-alanine + L-histidine  (cytosol)
   Genes: (g.208127.CDS.1849 or g.208127.CDS.2444 or g.208127.CDS.3474) or g.208127.CDS.1547 or g.208127.CDS.1582 or (g.208127.CDS.1834 or g.208127.CDS.1436) or (g.208127.CDS.1834 or g.208127.CDS.1436)

6. Hydrolysis of L-alanyl-L-leucine
   L-alanyl-L-leucine + H2O ⇌ L-alanine + L-leucine  (cytosol)
   Genes: (g.208127.CDS.2444 or g.208127.CDS.1849 or g.208127.CDS.3474) or g.208127.CDS.1547 or g.208127.CDS.1582 or (g.208127.CDS.1834 or g.208127.CDS.1436) or (g.208127.CDS.1834 or g.208127.CDS.1436)

7. Hydrolysis of L-alanyl-L-threonine
   L-alanyl-L-threonine + H2O ⇌ L-alanine + L-threonine  (cytosol)
   Genes: (g.208127.CDS.1849 or g.208127.CDS.2444 or g.208127.CDS.3474) or g.208127.CDS.1547 or g.208127.CDS.1582 or (g.208127.CDS.1436 or g.208127.CDS.1834) or (g.208127.CDS.1436 or g.208127.CDS.1834)

8. Hydrolysis of L-methionyl-L-alanine
   H2O + L-methionyl-L-alanine ⇌ L-alanine + L-methionine  (cytosol)
   Genes: (g.208127.CDS.1849 or g.208127.CDS.2444 or g.208127.CDS.3474) or g.208127.CDS.1547 or g.208127.CDS.1582 or (g.208127.CDS.1436 or g.208127.CDS.1834) or (g.208127.CDS.1834 or g.208127.CDS.1436)

9. Hydrolysis of Glycyl-L-methionine
   Glycyl-L-methionine + H2O ⇌ Glycine + L-methionine  (cytosol)
   Genes: (g.208127.CDS.3474 or g.208127.CDS.1849 or g.208127.CDS.2444) or g.208127.CDS.1547 or g.208127.CDS.1582 or (g.208127.CDS.1834 or g.208127.CDS.1436) or (g.208127.CDS.1436 or g.208127.CDS.1834)

10. Hydrolysis of Glycyl-L-asparagine
   Glycyl-L-asparagine + H2O ⇌ L-asparagine + Glycine  (cytosol)
   Genes: (g.208127.CDS.3474 or g.208127.CDS.2444 or g.208127.CDS.1849) or g.208127.CDS.1547 or g.208127.CDS.1582 or (g.208127.CDS.1834 or g.208127.CDS.1436) or (g.208127.CDS.1436 or g.208127.CDS.1834)

11. Hydrolysis of Glycyl-L-aspartate
   Glycyl-L-aspartate + H2O ⇌ L-aspartate(1-) + Glycine  (cytosol)
   Genes: (g.208127.CDS.2444 or g.208127.CDS.1849 or g.208127.CDS.3474) or g.208127.CDS.1547 or g.208127.CDS.1582 or (g.208127.CDS.1436 or g.208127.CDS.1834) or (g.208127.CDS.1436 or g.208127.CDS.1834)

12. Hydrolysis of Glycyl-L-glutamine
   Glycyl-L-glutamine + H2O ⇌ L-glutamine + Glycine  (cytosol)
   Genes: (g.208127.CDS.3474 or g.208127.CDS.2444 or g.208127.CDS.1849) or g.208127.CDS.1547 or g.208127.CDS.1582 or (g.208127.CDS.1834 or g.208127.CDS.1436) or (g.208127.CDS.1834 or g.208127.CDS.1436)

13. Hydrolysis of Glycyl-L-glutamate
   Glycyl-L-glutamate + H2O ⇌ L-glutamate(1-) + Glycine  (cytosol)
   Genes: (g.208127.CDS.1849 or g.208127.CDS.2444 or g.208127.CDS.3474) or g.208127.CDS.1547 or g.208127.CDS.1582 or (g.208127.CDS.1436 or g.208127.CDS.1834) or (g.208127.CDS.1834 or g.208127.CDS.1436)

14. Hydrolysis of Glycylleucine, EC 3.4.11.2
   Glycylleucine + H2O ⇌ Glycine + L-leucine  (cytosol)
   Genes: (g.208127.CDS.3474 or g.208127.CDS.2444 or g.208127.CDS.1849) or g.208127.CDS.1547 or g.208127.CDS.1582 or (g.208127.CDS.1436 or g.208127.CDS.1834) or (g.208127.CDS.1436 or g.208127.CDS.1834)

15. Hydrolysis of Glycylphenylalanine, EC 3.4.11.2, 3.4.13
   Glycylphenylalanine + H2O ⇌ Glycine + L-phenylalanine  (cytosol)
   Genes: (g.208127.CDS.2444 or g.208127.CDS.1849 or g.208127.CDS.3474) or g.208127.CDS.1547 or g.208127.CDS.1582 or (g.208127.CDS.1834 or g.208127.CDS.1436) or (g.208127.CDS.1834 or g.208127.CDS.1436)

16. Hydrolysis of Prolylglycine, EC 3.4.13.18
   Glycylproline + H2O ⇌ Glycine + L-proline  (cytosol)
   Genes: (g.208127.CDS.1849 or g.208127.CDS.2444 or g.208127.CDS.3474) or g.208127.CDS.1547 or g.208127.CDS.1582 or (g.208127.CDS.1834 or g.208127.CDS.1436) or (g.208127.CDS.1834 or g.208127.CDS.1436)

17. Hydrolysis of Glycyl-L-tyrosine
   Glycyl-L-tyrosine + H2O ⇌ Glycine + L-tyrosine  (cytosol)
   Genes: (g.208127.CDS.3474 or g.208127.CDS.1849 or g.208127.CDS.2444) or g.208127.CDS.1547 or g.208127.CDS.1582 or (g.208127.CDS.1436 or g.208127.CDS.1834) or (g.208127.CDS.1834 or g.208127.CDS.1436)

18. Gly-Cys aminopeptidase
   Gly-Cys + H2O → L-cysteine + Glycine  (cytosol)
   Genes: (g.208127.CDS.2444 or g.208127.CDS.1849 or g.208127.CDS.3474) or g.208127.CDS.1547 or g.208127.CDS.1582 or (g.208127.CDS.1436 or g.208127.CDS.1834) or (g.208127.CDS.1834 or g.208127.CDS.1436)

Genes: g.208127.CDS.3474, g.208127.CDS.1849, g.208127.CDS.2444, g.208127.CDS.1547, g.208127.CDS.1582, g.208127.CDS.1834, g.208127.CDS.1436